342002.0 (lanl/friendlyNets): Lysine biosynthesis
Organism: Mycobacterium arupense
13 reactions and 10 genes.
The model file names no subsystems; reactions are grouped by the subsystem or pathway that their identifiers have in BiGG, VMH, KEGG or MetaCyc, so a group may be only a fragment of its pathway.

1. N6-Acetyl-LL-2,6-diaminoheptanedioate amidohydrolase, EC 3.5.1.47
   N-acetyl-LL-2,6-diaminopimelate + H2O ⇌ Acetate + LL-2,6-Diaminopimelate  (cytosol)
   Genes: WP_046189511.1

2. LL-2,6-Diaminoheptanedioate 2-epimerase, EC 5.1.1.7
   LL-2,6-Diaminopimelate ⇌ meso-2,6-Diaminopimelate  (cytosol)
   Genes: WP_046187903.1

3. meso-2,6-diaminoheptanedioate carboxy-lyase (L-lysine-forming), EC 4.1.1.20
   H+ + meso-2,6-Diaminopimelate → CO2 + L-Lysine  (cytosol)
   Genes: WP_276037425.1

4. UDP-N-acetylmuramoyl-L-alanyl-D-glutamate:(L)-meso-2,6-diaminoheptanedioate gamma-ligase (ADP-forming), EC 6.3.2.13
   ATP + meso-2,6-Diaminopimelate + UDP-N-acetylmuramoyl-L-alanyl-D-glutamate → ADP + Phosphate + H+ + UDP-N-acetylmuramoyl-L-alanyl-D-gamma-glutamyl-meso-2-6-diaminopimelate  (cytosol)

5. UDP-N-acetylmuramoyl-L-alanyl-D-glutamyl-meso-2,6-diaminoheptanedioate:D-alanyl-D-alanine ligase(ADP-forming), EC 6.3.2.10, 6.3.2.15
   UDP-N-acetylmuramoyl-L-alanyl-D-gamma-glutamyl-meso-2-6-diaminopimelate + ATP + Ala-Ala → ADP + Phosphate + H+ + UDP-N-acetylmuramoyl-L-alanyl-D-glutamyl-6-carboxy-L-lysyl-D-alanyl- D-alanine  (cytosol)
   Genes: WP_046191241.1

6. N-Succinyl-LL-2,6-diaminoheptanedioate amidohydrolase, EC 3.5.1.18
   H2O + N-Succinyl-L-2,6-diaminopimelate ⇌ Succinate + LL-2,6-Diaminopimelate  (cytosol)
   Genes: WP_276037275.1

7. N-Succinyl-L-2,6-diaminoheptanedioate:2-oxoglutarate amino-transferase, EC 2.6.1.17
   N-Succinyl-L-2,6-diaminopimelate + 2-Oxoglutarate ⇌ N-Succinyl-L-2-amino-6-oxopimelate + L-Glutamate  (cytosol)
   Genes: WP_046190702.1

8. L-aspartate-4-semialdehyde hydro-lyase [adding pyruvate and cyclizing; (2S,4S)-4-hydroxy-2,3,4,5-tetrahydrodipicolinate-forming], EC 4.3.3.7
   Pyruvate + L-Aspartate4-semialdehyde ⇌ (2S,4S)-4-Hydroxy-2,3,4,5-tetrahydrodipicolinate + H2O + H+  (cytosol)
   Genes: WP_276037986.1 or WP_276037308.1

9. 2,3,4,5-tetrahydrodipicolinate:NADP+ 4-oxidoreductase
   H2O + NADP + tetrahydrodipicolinate ⇌ NADPH + H+ + (2S,4S)-4-Hydroxy-2,3,4,5-tetrahydrodipicolinate  (cytosol)
   Genes: WP_046191148.1

10. 2,3,4,5-tetrahydrodipicolinate:NAD+ 4-oxidoreductase, EC 1.17.1.8
   H2O + NAD + tetrahydrodipicolinate ⇌ NADH + H+ + (2S,4S)-4-Hydroxy-2,3,4,5-tetrahydrodipicolinate  (cytosol)
   Genes: WP_046191148.1

11. rxn03012, EC 3.5.99.-
   L-2-Amino-6-oxopimelate → H2O + H+ + tetrahydrodipicolinate  (cytosol)

12. Succinyl-CoA:2,3,4,5-tetrahydropyridine-2,6-dicarboxylate N-succinyltransferase, EC 2.3.1.117
   tetrahydrodipicolinate + H2O + Succinyl-CoA → CoA + N-Succinyl-L-2-amino-6-oxopimelate  (cytosol)
   Genes: WP_109370885.1

13. 2,3,4,5-Tetrahydrodipicolinate:NADP+ oxidoreductase, EC 1.3.1.26
   NADP + tetrahydrodipicolinate ⇌ NADPH + H+ + Dihydrodipicolinate  (cytosol)
   Genes: WP_046191148.1